One subsystem of KBase model GCF_000500935.1, a genome-scale metabolic model of Spiroplasma apis B31: 5 reactions and 1 gene.
The model file names no subsystems; reactions are grouped by the subsystem or pathway that their identifiers have in BiGG, VMH, KEGG or MetaCyc, so a group may be only a fragment of its pathway.

1. Undecaprenyl-diphospho-N-acetylmuramoyl-(N-acetylglucosamine)-L-alanyl-gamma-D-glutamyl-L-lysyl-D-alanyl-D-alanine:ammonia ligase (ADP-forming), EC 6.3.5.-
   ATP + NH3 + Undecaprenyl-diphospho-N-acetylmuramoyl-(N-acetylglucosamine)-L-alanyl-gamma-D-glutamyl-L-lysyl-D-alanyl-D-alanine -> ADP + Phosphate + H+ + Undecaprenyl-diphospho-N-acetylmuramoyl-(N-acetylglucosamine)-L-alanyl-D-isoglutaminyl-L-lysyl-D-alanyl-D-alanine  (cytosol)
   Genes: SAPIS_RS03470

2. Undecaprenyl-diphosphate phosphohydrolase, EC 3.6.1.27
   H2O + Bactoprenyl diphosphate -> Phosphate + 2 H+ + Undecaprenylphosphate  (cytosol)

3. UDP-N-acetylmuramoyl-L-alanyl-gamma-D-glutamyl-meso-2,6-diaminopimeloyl-D-alanyl-D-alanine:undecaprenyl-phosphate phospho-N-acetylmuramoyl-pentapeptide-transferase, EC 2.7.8.13
   Undecaprenylphosphate + UDP-N-acetylmuramoyl-L-alanyl-D-glutamyl-6-carboxy-L-lysyl-D-alanyl- D-alanine -> UMP + Undecaprenyl-diphospho-N-acetylmuramoyl-L-alanyl-D-glutamyl-meso-2-6-diaminopimeloyl-D-alanyl-D-alanine  (cytosol)

4. UDP-N-acetyl-D-glucosamine:undecaprenyl-diphospho-N-acetylmuramoyl-L-alanyl-gamma-D-glutamyl-meso-2,6-diaminopimeloyl-D-alanyl-D-alanine 4-beta-N-acetylglucosaminlytransferase, EC 2.4.1.227
   UDP-N-acetylglucosamine + Undecaprenyl-diphospho-N-acetylmuramoyl-L-alanyl-D-glutamyl-meso-2-6-diaminopimeloyl-D-alanyl-D-alanine -> UDP + Undecaprenyl-diphospho-N-acetylmuramoyl--N-acetylglucosamine-L-ala-D-glu-meso-2-6-diaminopimeloyl-D-ala-D-ala  (cytosol)

5. Undecaprenyl-diphospho-N-acetylmuramoyl-(N-acetylglucosamine)-, EC 6.3.1.2
   ATP + NH3 + Undecaprenyl-diphospho-N-acetylmuramoyl--N-acetylglucosamine-L-ala-D-glu-meso-2-6-diaminopimeloyl-D-ala-D-ala -> ADP + Phosphate + H+ + Undecaprenyl-diphospho-N-acetylmuramoyl-(N-acetylglucosamine)-L-alanyl-D-glutaminyl-meso-2,6-diaminopimeloyl-D-alanyl-D-alanine  (cytosol)
   Genes: SAPIS_RS03470

Subsystem: Peptidoglycan biosynthesis